AGORA2 Lactobacillus crispatus MV 3A US: Bile acid metabolism
Organism: Lactobacillus crispatus MV 3A US
7 reactions and 4 genes.
Reactions are grouped by the subsystem they have in other AGORA2 strains.

1. 7alpha,12alpha-dihydroxy-3-oxochol-4-enoate hydro-lyase
   7alpha,12alpha-Dihydroxy-3-oxochol-4-enoate <=> H2O + 12alpha-Hydroxy-3-oxochola-4,6-dienoate  (cytoplasm)
   Genes: eno

2. Glycochenodeoxycholate hydrolysis by bile salt hydrolase (EC 3.5.1.24)
   glycochenodeoxycholate + H2O => chenodeoxycholate + Glycine + H+  (extracellular)
   Genes: 575597.3.336.peg or 575597.3.337.peg

3. Glycocholate hydrolysis by bile salt hydrolase (EC 3.5.1.24)
   glycocholate + H2O => Cholate + Glycine + H+  (extracellular)
   Genes: 575597.3.336.peg or 575597.3.337.peg

4. Glycodeoxycholate hydrolysis by bile salt hydrolase (EC 3.5.1.24)
   Glycodeoxycholic Acid + H2O => deoxycholic acid + Glycine + H+  (extracellular)
   Genes: HMPREF0508_RS06795

5. Taurochenodeoxycholate hydrolysis by bile salt hydrolase (EC 3.5.1.24, EC 3.5.1.74)
   H2O + taurochenodeoxycholate => chenodeoxycholate + H+ + Taurine  (extracellular)
   Genes: 575597.3.336.peg or 575597.3.337.peg

6. Taurocholate hydrolysis by bile salt hydrolase (EC 3.5.1.24)
   H2O + taurocholate => Cholate + H+ + Taurine  (extracellular)
   Genes: 575597.3.336.peg or 575597.3.337.peg

7. Taurodeoxycholate hydrolysis by bile salt hydrolase (EC 3.5.1.24)
   H2O + Taurodeoxycholic acid => deoxycholic acid + Taurine  (extracellular)
   Genes: HMPREF0508_RS06795